Pathway: Streptomycin biosynthesis - Brucella abortus BDW
KEGG pathway babb00521
Organism: Brucella abortus BDW (Prokaryotes > Bacteria > Alphaproteobacteria > Brucella)
The steps and any description are KEGG's general ones. This genome's genes are matched to them by orthology.
Class: Metabolism > Biosynthesis of other secondary metabolites

Reactions:
* D-Glucose 1-phosphate <=> D-Glucose 6-phosphate (R08639, EC 5.4.2.2). Catalysed by phosphoglucomutase: pgm (DK48_2049).
* 1D-myo-Inositol 3-phosphate => myo-Inositol. 1D-myo-Inositol 3-phosphate + H2O <=> myo-Inositol + Orthophosphate (R01187, EC 3.1.3.25). Catalysed by myo-inositol-1(or 4)-monophosphatase: DK48_2190, DK48_2490, suhB (DK48_445).
* myo-Inositol => 2,4,6/3,5-Pentahydroxycyclohexanone. myo-Inositol + NAD+ <=> 2,4,6/3,5-Pentahydroxycyclohexanone + NADH + H+ (R01183, EC 1.1.1.18). Catalysed by myo-inositol 2-dehydrogenase / D-chiro-inositol 1-dehydrogenase: idhA (DK48_2184).
* D-Glucose => D-Glucose 6-phosphate. ATP + D-Glucose <=> ADP + D-Glucose 6-phosphate (R00299, EC 2.7.1.2). Catalysed by glucokinase: glk (DK48_2845).
